Ecoli.tcds.top3.gramNegN.cim8.manual (NoraBeier/cAAMsGEMs_of_SIHUMIx): Methionine Metabolism
Organism: an organism or community that the file does not name
17 reactions and 21 genes.
The model file names no subsystems; reactions are grouped by the subsystem or pathway that their identifiers have in BiGG, VMH, KEGG or MetaCyc, so a group may be only a fragment of its pathway.

1. Homoserine O-succinyltransferase, EC 2.3.1.46
   L-Homoserine + Succinyl-CoA → CoA + O-Succinyl-L-homoserine  (cytosol)
   Genes: lcl_U00096_3_prot_AAC76983_1_3920

2. O-succinylhomoserine lyase (L-cysteine), EC 2.5.1.48
   L-Cysteine + O-Succinyl-L-homoserine → L-Cystathionine + H+ + Succinate  (cytosol)
   Genes: lcl_U00096_3_prot_AAC76921_1_3859

3. Cystathionine b-lyase, EC 4.4.1.8
   L-Cystathionine + H2O → L-Homocysteine + Ammonium + Pyruvate  (cytosol)
   Genes: lcl_U00096_3_prot_AAC74694_1_1612 or lcl_U00096_3_prot_AAC76044_1_2950

4. Homocysteine S-methyltransferase, EC 2.1.1.10
   S-Adenosyl-L-methionine + L-Homocysteine → S-Adenosyl-L-homocysteine + H+ + L-Methionine  (cytosol)
   Genes: lcl_U00096_3_prot_AAC73193_1_83 or lcl_U00096_3_prot_AAC73364_1_254

5. S-adenosylhomocysteine nucleosidase, EC 3.2.2.9
   S-Adenosyl-L-homocysteine + H2O → Adenine + S-Ribosyl-L-homocysteine  (cytosol)
   Genes: lcl_U00096_3_prot_AAC73270_1_162

6. S-ribosylhomocysteine cleavage enzyme, EC 4.4.1.21
   S-Ribosyl-L-homocysteine → 4,5-dihydroxy-2,3-pentanedione + L-Homocysteine  (cytosol)
   Genes: lcl_U00096_3_prot_AAC75734_1_2645

7. Autoinducer-2 kinase
   ATP + 4,5-dihydroxy-2,3-pentanedione → ADP + (4S)-4-hydroxy-5-phosphonooxypentane-2,3-dione + H+  (cytosol)
   Genes: lcl_U00096_3_prot_AAC74584_1_1493

8. Phospho-AI-2 isomerase
   (4S)-4-hydroxy-5-phosphonooxypentane-2,3-dione → 3-hydroxy-5-phosphonooxypentane-2,4-dione  (cytosol)
   Genes: lcl_U00096_3_prot_AAC74591_1_1500

9. 3-hydroxy-2,4-pentadione 5-phosphate thiolase
   CoA + 3-hydroxy-5-phosphonooxypentane-2,4-dione → Acetyl-CoA + Dihydroxyacetone phosphate  (cytosol)
   Genes: lcl_U00096_3_prot_AAC74590_1_1499

10. 4,5-dihydroxy-2,3-pentanedione cyclization (spontaneous)
   4,5-dihydroxy-2,3-pentanedione → (2R,4S)-2-methyl-2,4-dihydroxydihydrofuran-3-one  (cytosol)
   Genes: none (spontaneous)

11. (2R,4S)-2-methyl-2,3,3,4-tetrahydroxytetrahydrofuran synthesis (spontaneous)
   H2O + (2R,4S)-2-methyl-2,4-dihydroxydihydrofuran-3-one → (2R,4S)-2-methyl-2,3,3,4-tetrahydroxytetrahydrofuran  (cytosol)
   Genes: none (spontaneous)

12. Homocysteine Methyltransferase, EC 2.1.1.10
   L-Homocysteine + S-Methyl-L-methionine → H+ + 2 L-Methionine  (cytosol)
   Genes: lcl_U00096_3_prot_AAC73364_1_254

13. Methionine adenosyltransferase, EC 2.5.1.6
   ATP + H2O + L-Methionine → S-Adenosyl-L-methionine + Phosphate + Diphosphate  (cytosol)
   Genes: lcl_U00096_3_prot_AAC75979_1_2886

14. Cytosine 5 methyltransferase, EC 2.1.1.37
   S-Adenosyl-L-methionine + Cytosine ⇌ 5-Methylcytosine + S-Adenosyl-L-homocysteine + H+  (cytosol)

15. Methionine synthase, EC 2.1.1.13
   5-Methyltetrahydrofolate + L-Homocysteine → H+ + L-Methionine + 5,6,7,8-Tetrahydrofolate  (cytosol)
   Genes: lcl_U00096_3_prot_AAC76832_1_3757 or lcl_U00096_3_prot_AAC76989_1_3926

16. L-methionine-S-oxide reductase, EC 1.8.4.13, 1.8.4.14
   Reduced thioredoxin + L Methionine S oxide → H2O + L-Methionine + Oxidized thioredoxin  (cytosol)
   Genes: lcl_U00096_3_prot_AAC73594_2_484 or lcl_U00096_3_prot_AAC76786_2_3711 or (lcl_U00096_3_prot_AAC75635_1_2557 and lcl_U00096_3_prot_AAC76575_3_3478) or (lcl_U00096_3_prot_AAC75635_1_2557 and lcl_U00096_3_prot_AAC77176_1_4126) or (lcl_U00096_3_prot_AAC76575_3_3478 and lcl_U00096_3_prot_AAC76786_2_3711) or (lcl_U00096_3_prot_AAC76786_2_3711 and lcl_U00096_3_prot_AAC77176_1_4126)

17. L-methionine-R-sulfoxide reductase, EC 1.8.4.14
   L-methionine-R-sulfoxide + Reduced thioredoxin → H2O + L-Methionine + Oxidized thioredoxin  (cytosol)
   Genes: lcl_U00096_3_prot_AAC73594_2_484 or lcl_U00096_3_prot_AAC75635_1_2557 or lcl_U00096_3_prot_AAC76786_2_3711 or (lcl_U00096_3_prot_AAC74848_1_1767 and lcl_U00096_3_prot_AAC75635_1_2557) or (lcl_U00096_3_prot_AAC74848_1_1767 and lcl_U00096_3_prot_AAC76786_2_3711) or (lcl_U00096_3_prot_AAC74902_2_1825 and lcl_U00096_3_prot_AAC75635_1_2557) or (lcl_U00096_3_prot_AAC74902_2_1825 and lcl_U00096_3_prot_AAC76786_2_3711)

Genes: lcl_U00096_3_prot_AAC73270_1_162, lcl_U00096_3_prot_AAC74584_1_1493, lcl_U00096_3_prot_AAC74694_1_1612, lcl_U00096_3_prot_AAC76044_1_2950, lcl_U00096_3_prot_AAC73193_1_83, lcl_U00096_3_prot_AAC73364_1_254, lcl_U00096_3_prot_AAC76983_1_3920, lcl_U00096_3_prot_AAC75979_1_2886, lcl_U00096_3_prot_AAC76832_1_3757, lcl_U00096_3_prot_AAC76989_1_3926, lcl_U00096_3_prot_AAC73594_2_484, lcl_U00096_3_prot_AAC76786_2_3711, lcl_U00096_3_prot_AAC75635_1_2557, lcl_U00096_3_prot_AAC76575_3_3478, lcl_U00096_3_prot_AAC77176_1_4126, lcl_U00096_3_prot_AAC74848_1_1767, lcl_U00096_3_prot_AAC74902_2_1825, lcl_U00096_3_prot_AAC74591_1_1500, lcl_U00096_3_prot_AAC74590_1_1499, lcl_U00096_3_prot_AAC75734_1_2645, lcl_U00096_3_prot_AAC76921_1_3859